AGORA2 Streptococcus agalactiae GB00548: Sulfur metabolism
Organism: Streptococcus agalactiae GB00548
5 reactions and 10 genes.

- S-Alkyl-L-cysteine S-oxide ⇌ 2-aminoacrylic acid + Alkyl sulfenate in the cytosol. S-Alkyl-L-cysteine S-oxide alkyl-sulfenate-lyase, encoded by SAG0327_RS120310 or WP_000568321.1.
- 2 Aryl thiol + Hydroperoxide ⇌ H2O + alcohol + Oxidized thiol-containing reductant (R-S-S-R) in the cytosol. thiol-containing-reductant:hydroperoxide oxidoreductase, encoded by ahpC.
- Acetoacetate + Coenzyme M + NADP+ ⇌ CO2 + NADPH + 2-(2-Oxopropylthio)ethanesulfonate in the cytosol. 2-mercaptoethanesulfonate,acetoacetate:NADP+ oxidoreductase, encoded by WP_000272353.1.
- H+ + NADPH + Oxidized thioredoxin ⇌ NADP+ + Reduced thioredoxin in the cytosol. Thioredoxin reductase (EC 1.8.1.9), encoded by SAG0327_RS116930 or SAG0327_RS115830.
- 2 Reduced glutathione + thiosulfate(2-) ⇌ Oxidized glutathione + Hydrogen sulfide + Sulfite in the cytosol. Thiosulfate thiol sulfurtransferase, encoded by SAG0327_RS110990 or WP_000639603.1 or WP_000173346.1 or WP_000863502.1.

Genes: SAG0327_RS120310, WP_000568321.1, ahpC, WP_000272353.1, SAG0327_RS116930, SAG0327_RS115830, SAG0327_RS110990, WP_000639603.1, WP_000173346.1, WP_000863502.1